One subsystem of Streptococcus_thermophilus_LMG18311_basic (SystemsBioinformatics/pub-data), a genome-scale metabolic model of Streptococcus thermophilus: 5 reactions.
The model file names no subsystems; reactions are grouped by the subsystem or pathway that their identifiers have in BiGG, VMH, KEGG or MetaCyc, so a group may be only a fragment of its pathway.

1. L lysine transport inout via proton symport
   L Lysine [extra_organism] + H [extra_organism] <-> L Lysine [cytosol] + H [cytosol]

2. L tyrosine transport inout via proton symport
   H [extra_organism] + L Tyrosine [extra_organism] <-> H [cytosol] + L Tyrosine [cytosol]

3. L leucine transport inout via proton symport
   H [extra_organism] + L Leucine [extra_organism] <-> L Leucine [cytosol] + H [cytosol]

4. L isoeucine transport inout via proton symport
   L Isoleucine [extra_organism] + H [extra_organism] <-> H [cytosol] + L Isoleucine [cytosol]

5. L histidine transport in via proton symport
   L Histidine [extra_organism] + H [extra_organism] <-> H [cytosol] + L Histidine [cytosol]

Subsystem: Transport, Vacuolar